Reactions with no subsystem in Roseobacter litoralis (strain ATCC 49566 / DSM 6996 / JCM 21268 / NBRC 15278 / OCh 149) (part 5 of 6)
Subsystem of Path2Models BMID000000141120, a genome-scale metabolic model of Roseobacter litoralis (strain ATCC 49566 / DSM 6996 / JCM 21268 / NBRC 15278 / OCh 149). It holds 907 reactions and 650 genes.

reaction | equation | compartment | EC | gene rule | PMID
MNXR64033_i | a cis-delta7-C26:1-[acp] + a malonyl-[acp] ⇌ a cis-delta9-3-oxo-C28:1-[acp] + CO(2) + holo-[acyl-carrier protein] | intracellular | 2.3.1.41 | MetaCyc_GJEH_508_MONOMER or MetaCyc_GJEH_2368_MONOMER | -
MNXR37413_i | a 3-oxo-pimelyl-[acp] methyl ester + CO(2) + holo-[acyl-carrier protein] ⇌ a glutaryl-[acp] methyl ester + a malonyl-[acp] | intracellular | 2.3.1.41 | MetaCyc_GJEH_508_MONOMER or MetaCyc_GJEH_2368_MONOMER | -
MNXR64084_i | a cis-delta15-C34:1-[acp] + a malonyl-[acp] ⇌ a cis-delta17-3-oxo-C36:1-[acp] + CO(2) + holo-[acyl-carrier protein] | intracellular | 2.3.1.41 | MetaCyc_GJEH_508_MONOMER or MetaCyc_GJEH_2368_MONOMER | -
MNXR64009_i | a cis-delta17-C36:1-[acp] + a malonyl-[acp] ⇌ a cis-delta19-3-oxo-C38:1-[acp] + CO(2) + holo-[acyl-carrier protein] | intracellular | 2.3.1.41 | MetaCyc_GJEH_508_MONOMER or MetaCyc_GJEH_2368_MONOMER | -
MNXR64020_i | a cis-delta11-3-oxo-C30:1-[acp] + CO(2) + holo-[acyl-carrier protein] ⇌ a cis-delta9-C28:1-[acp] + a malonyl-[acp] | intracellular | 2.3.1.41 | MetaCyc_GJEH_508_MONOMER or MetaCyc_GJEH_2368_MONOMER | -
MNXR64045_i | a cis-delta5-C24:1-[acp] + a malonyl-[acp] ⇌ a cis-delta7-3-oxo-C26:1-[acp] + CO(2) + holo-[acyl-carrier protein] | intracellular | 2.3.1.41 | MetaCyc_GJEH_508_MONOMER or MetaCyc_GJEH_2368_MONOMER | -
MNXR37885_i | CO(2) + a 3-oxo-palmitoyl-[acp] + holo-[acyl-carrier protein] ⇌ a myristoyl-[acp] + a malonyl-[acp] | intracellular | 2.3.1.41 | - | -
MNXR64034_i | a cis-delta11-C30:1-[acp] + a malonyl-[acp] ⇌ a cis-delta13-3-oxo-C32:1-[acp] + CO(2) + holo-[acyl-carrier protein] | intracellular | 2.3.1.41 | MetaCyc_GJEH_508_MONOMER or MetaCyc_GJEH_2368_MONOMER | -
MNXR64047_i | a cis-delta13-C32:1-[acp] + a malonyl-[acp] ⇌ a cis-delta15-3-oxo-C34:1-[acp] + CO(2) + holo-[acyl-carrier protein] | intracellular | 2.3.1.41 | MetaCyc_GJEH_508_MONOMER or MetaCyc_GJEH_2368_MONOMER | -
MNXR64038_i | a cis-docos-3-enoyl-[acp] + a malonyl-[acp] ⇌ a cis-delta5-3-oxo-C24:1-[acp] + CO(2) + holo-[acyl-carrier protein] | intracellular | 2.3.1.41 | MetaCyc_GJEH_508_MONOMER or MetaCyc_GJEH_2368_MONOMER | -
MNXR47463_i | CO(2) + an acetoacetyl-[acp] + holo-[acyl-carrier protein] ⇌ acetyl-[acyl-carrier protein] + a malonyl-[acp] | intracellular | 2.3.1.41 | MetaCyc_GJEH_2679_MONOMER | -
MNXR37931_i | a cis-Δ3-decenoyl-[acp] + a malonyl-[acp] ⇌ a 3-oxo-cis-Δ5-dodecenoyl-[acp] + CO(2) + holo-[acyl-carrier protein] | intracellular | - | MetaCyc_GJEH_2679_MONOMER | -
MNXR23954_i | H(+) + NADH(2-) + a trans hexadecenoyl-[acp] ⇌ a palmitoyl-[acp] + NAD(+) | intracellular | 1.3.1.9 | MetaCyc_GJEH_507_MONOMER or MetaCyc_GJEH_2405_MONOMER | -
MNXR23934_i | H(+) + NADH(2-) + a trans-octadec-2-enoyl-[acp] ⇌ a stearoyl-[acp] + NAD(+) | intracellular | 1.3.1.9 | - | -
MNXR23949_i | H(+) + NADH(2-) + a trans hex-2-enoyl-[acp] ⇌ a hexanoyl-[acp] + NAD(+) | intracellular | 1.3.1.9 | - | -
MNXR23952_i | H(+) + NADH(2-) + a trans dodec-2-enoyl-[acp] ⇌ a dodecanoyl-[acp] + NAD(+) | intracellular | 1.3.1.9 | - | -
MNXR7459_i: Fe2+:NAD+ oxidoreductase | H(+) + 2 Fe(2+) + NAD(+) ⇌ NADH(2-) + 2 Fe(3+) | intracellular | 1.16.1.2, 1.16.1.7 | MetaCyc_GJEH_2978_MONOMER | -
MNXR5375_i | H(+) + NADH(2-) + D-xylulose ⇌ xylitol + NAD(+) | intracellular | 1.1.1.9 | MetaCyc_GJEH_842_MONOMER | -
MNXR62610_i | H(+) + NADH(2-) + 3-oxodecanoyl-CoA ⇌ (S)-3-hydroxydecanoyl-CoA + NAD(+) | intracellular | 1.1.1.35 | MetaCyc_GJEH_2022_MONOMER or MetaCyc_GJEH_4291_MONOMER or MetaCyc_GJEH_464_MONOMER or MetaCyc_GJEH_2360_MONOMER | -
MNXR62629_i | H(+) + NADH(2-) + 3-oxohexanoyl-CoA ⇌ (S)-3-hydroxyhexanoyl-CoA + NAD(+) | intracellular | 1.1.1.35 | MetaCyc_GJEH_2022_MONOMER or MetaCyc_GJEH_4291_MONOMER or MetaCyc_GJEH_464_MONOMER or MetaCyc_GJEH_2360_MONOMER | -
MNXR22345_i | H(+) + NADH(2-) + 3-[(3aS,4S,5R,7aS)-5-hydroxy-7a-methyl-1-oxo-octahydro-1H-inden-4-yl]-3-oxopropanoyl-CoA ⇌ NAD(+) + 3-[(3aS,4S,5R,7aS)-5-hydroxy-7a-methyl-1-oxo-octahydro-1H-inden-4-yl]-3-hydroxypropanoyl-CoA | intracellular | 1.1.1.35 | MetaCyc_GJEH_2022_MONOMER or MetaCyc_GJEH_4291_MONOMER or MetaCyc_GJEH_464_MONOMER or MetaCyc_GJEH_2360_MONOMER | -
MNXR22344_i | H2O + (2E)-3-[(3aS,4S,5R,7aS)-5-hydroxy-7a-methyl-1-oxo-octahydro-1H-inden-4-yl]prop-2-enoyl-CoA ⇌ 3-[(3aS,4S,5R,7aS)-5-hydroxy-7a-methyl-1-oxo-octahydro-1H-inden-4-yl]-3-hydroxypropanoyl-CoA | intracellular | 4.2.1.- | - | -
MNXR22324_i | H(+) + NADH(2-) + 3,22-dioxochol-4-en-24-oyl-CoA ⇌ NAD(+) + 22-hydroxy-3-oxochol-4-en-24-oyl-CoA | intracellular | 1.1.1.35 | MetaCyc_GJEH_2022_MONOMER or MetaCyc_GJEH_4291_MONOMER or MetaCyc_GJEH_464_MONOMER or MetaCyc_GJEH_2360_MONOMER | -
MNXR23725_i | H(+) + S-adenosyl-L-homocysteine + ubiquinol-10 ⇌ S-adenosyl-L-methionine + 3-demethylubiquinol-10 | intracellular | 2.1.1.64 | MetaCyc_GJEH_4175_MONOMER | -
MNXR1632_i | H(+) + S-adenosyl-L-homocysteine + ubiquinol-8 ⇌ S-adenosyl-L-methionine + 3-demethylubiquinol-8 | intracellular | 2.1.1.64 | MetaCyc_GJEH_4175_MONOMER | -
MNXR49698_i | S-adenosyl-L-homocysteine + a methylated methyl acceptor ⇌ S-adenosyl-L-methionine + a demethylated methyl acceptor | intracellular | 2.1.1.- | - | -
MNXR23718_i | H(+) + ubiquinol-7 + S-adenosyl-L-homocysteine ⇌ S-adenosyl-L-methionine + 3-demethylubiquinol-7 | intracellular | 2.1.1.64 | - | -
MNXR35271_i | H(+) + S-adenosyl-L-homocysteine + ubiquinol-9 ⇌ S-adenosyl-L-methionine + 3-demethylubiquinol-9 | intracellular | 2.1.1.64 | - | -
MNXR13760_i | H(+) + S-adenosyl-L-homocysteine + ubiquinol-6 ⇌ S-adenosyl-L-methionine + 3-demethylubiquinol-6 | intracellular | 2.1.1.64 | MetaCyc_GJEH_4175_MONOMER | -
MNXR24137_i | uracil + an AP(apurinic or apyrimidinic) site created by glycosylic bond cleavage ⇌ a DNA with uracil | intracellular | 3.2.2.27 | MetaCyc_GJEH_2416_MONOMER or MetaCyc_GJEH_2767_MONOMER | -
MNXR2552_i: glycinamide ribonucleotide transformylase | H(+) + N(2)-formyl-N(1)-(5-phospho-D-ribosyl)glycinamide(2-) + ADP + phosphate ⇌ ATP + formate + N(1)-(5-phospho-D-ribosyl)glycinamide(1-) | intracellular | 2.1.2.- | MetaCyc_GJEH_2698_MONOMER | -
MNXR7342_i: Formyl-L-methionyl peptide amidohydrolase | H2O + formyl-L-methionyl peptide ⇌ H(+) + formate + methionyl peptide | intracellular | 3.5.1.88 | MetaCyc_GJEH_3427_MONOMER or MetaCyc_GJEH_3428_MONOMER | -
MNXR22554_i | H(+) + urea + L-canaline ⇌ L-canavanine + H2O | intracellular | 3.5.3.1 | MetaCyc_GJEH_1824_MONOMER or MetaCyc_GJEH_3351_MONOMER | -
MNXR22505_i | L-canavanine + fumarate(2-) ⇌ canavaninosuccinate | intracellular | 4.3.2.1 | MetaCyc_GJEH_3098_MONOMER | -
MNXR20784_i | H(+) + canavaninosuccinate + diphosphate(3-) + AMP ⇌ O-ureidohomoserine + ATP + L-aspartate(1-) | intracellular | 6.3.4.5 | MetaCyc_GJEH_4153_MONOMER | -
MNXR8594_i: L-aspartate:NADP+ oxidoreductase (deaminating) | H2O + L-aspartate(1-) + NADP(+) ⇌ H(+) + NH4(+) + oxaloacetate + NADPH | intracellular | 1.4.1.21 | MetaCyc_GJEH_821_MONOMER | -
MNXR24220_i | 7 H(+) + nitrite + 6 a reduced cytochrome c552 ⇌ 6 an oxidized cytochrome c552 + NH4(+) + 2 H2O | intracellular | 1.7.2.2 | - | -
MNXR7025_i: S-Adenosyl-L-homocysteine aminohydrolase | H(+) + S-adenosyl-L-homocysteine + H2O ⇌ NH4(+) + S-inosyl-L-homocysteine zwitterion | intracellular | 3.5.4.28 | MetaCyc_GJEH_1705_MONOMER | -
MNXR12875_i: S-methyl-5'-thioadenosine amidohydrolase | H(+) + 5'-S-methyl-5'-thioadenosine + H2O ⇌ NH4(+) + 5'-S-methyl-5'-thioinosine | intracellular | 3.5.4.31, 3.5.4.4 | MetaCyc_GJEH_1705_MONOMER | -
MNXR9296_i: S-methyl-5'-thioinosine:phosphate S-methyl-5-thio-alpha-D-ribosyl-transferase | hypoxanthine + S-methyl-5-thio-alpha-D-ribose 1-phosphate(2-) ⇌ 5'-S-methyl-5'-thioinosine + phosphate | intracellular | 2.4.2.44 | MetaCyc_GJEH_1277_MONOMER | -
MNXR6740_i: 4-amino-5-aminomethyl-2-methylpyrimidine aminohydrolase | H2O + 4-amino-5-aminomethyl-2-methylpyrimidine ⇌ NH4(+) + 4-amino-5-hydroxymethyl-2-methylpyrimidine | intracellular | 3.5.99.2 | MetaCyc_GJEH_3936_MONOMER | -
MNXR5106_i | H2O + thiamine(1+) ⇌ H(+) + 4-amino-5-hydroxymethyl-2-methylpyrimidine + 5-(2-hydroxyethyl)-4-methylthiazole | intracellular | 3.5.99.2 | MetaCyc_GJEH_3936_MONOMER | -
MNXR8061_i | 1-[(4-amino-2-methylpyrimidin-5-yl)methyl]pyridinium + 5-(2-hydroxyethyl)-4-methylthiazole ⇌ pyridine + thiamine(1+) | intracellular | 2.5.1.2 | MetaCyc_GJEH_3936_MONOMER | -
MNXR37222_i | 4 H(+) + H2O + 4 porphobilinogen(1-) ⇌ 4 H(+) + 4 NH4(+) + hydroxymethylbilane | intracellular | 2.5.1.61 | MetaCyc_GJEH_3478_MONOMER | -
MNXR32575_i | H2O + uroporphyrinogen III(8-) ⇌ hydroxymethylbilane | intracellular | 4.2.1.75 | MetaCyc_GJEH_3121_MONOMER | -
MNXR21397_i | H(+) + diphosphate(3-) + N-acetylmuramoyl-L-alanyl-D-isoglutaminyl-N-(β-D-asparaginyl)-L-lysyl-D-alanyl-D-alanine-diphosphoundecaprenyl-N-acetylglucosamine + AMP ⇌ N-acetylmuramoyl-L-alanyl-D-isoglutaminyl-N-(β-D-asparatyl)-L-lysyl-D-alanyl-D-alanine-diphosphoundecaprenyl-N-acetylglucosamine + NH4(+) + ATP | intracellular | 6.3.1.- | MetaCyc_GJEH_598_MONOMER | -
MNXR1428_i: 2,3-diaminopropanoate ammonia-lyase (adding water; pyruvate-forming) | H(+) + 3-amino-L-alanine + H2O ⇌ 2 NH4(+) + pyruvate | intracellular | 4.3.1.15 | MetaCyc_GJEH_2654_MONOMER | -
MNXR22557_i | pyruvate + hydroxylamine ⇌ H2O + pyruvate oxime | intracellular | - | - | -
MNXR3449_i: 3-mercaptopyruvate:cyanide sulfurtransferase | H(+) + pyruvate + isothiocyanic acid ⇌ H(+) + 3-mercaptopyruvate + hydrogen cyanide | intracellular | 2.8.1.2 | MetaCyc_GJEH_145_MONOMER | -
MNXR61446_i | 2 H(+) + 2 a reduced cytochrome c-553 + pyruvate ⇌ 2 an oxidized cytochrome c-553 + (R)-lactate | intracellular | 1.1.2.5 | MetaCyc_GJEH_2777_MONOMER | -
MNXR49244_i | pyruvate + an electron-transfer-related quinol ⇌ an electron-transfer-related quinone + (R)-lactate | intracellular | 1.1.5.- | MetaCyc_GJEH_2777_MONOMER | -
MNXR22800_i | 2 a biotinylated [BCCP monomer] ⇌ a biotinylated [BCCP dimer] | intracellular | - | - | -
MNXR63856_i | sn-glycerol 1-phosphate(2-) + a diacylglycerol prolipoprotein ⇌ a prolipoprotein + sn-glycerol 3-phosphate(2-) | intracellular | - | MetaCyc_GJEH_2687_MONOMER | -
MNXR61799_i | a prolipoprotein + H2O ⇌ a cleaved lipoprotein signal peptide + lipoprotein | intracellular | 3.4.23.36 | MetaCyc_GJEH_3857_MONOMER | -
MNXR61965_i | keto-D-fructuronate ⇌ D-glucuronate | intracellular | 5.3.1.12 | MetaCyc_GJEH_1494_MONOMER | -
MNXR61474_i | thioredoxin + a protein-L-methionine-(R)-S-oxide ⇌ thioredoxin disulfide + H2O + L-methionine zwitterion | intracellular | 1.8.4.12 | MetaCyc_GJEH_61_MONOMER | -
MNXR61744_i | H2O + a protein with N-terminal methionine ⇌ L-methionine zwitterion + a peptide | intracellular | 3.4.11.18 | MetaCyc_GJEH_162_MONOMER | -
MNXR63596_i | thioredoxin + a protein-L-methionine-(S)-S-oxide ⇌ thioredoxin disulfide + H2O + L-methionine zwitterion | intracellular | 1.8.4.11 | MetaCyc_GJEH_60_MONOMER or MetaCyc_GJEH_4151_MONOMER | -
MNXR64198_i | thioredoxin ⇌ thioredoxin disulfide + 2 e(-) | intracellular | - | - | -
MNXR7457_i: 2'-Deoxyribonucleoside diphosphate:oxidized-thioredoxin 2'-oxidoreductase | thioredoxin + ribonucleoside diphosphate ⇌ thioredoxin disulfide + H2O + 2'-deoxyribonucleoside diphosphate | intracellular | 1.17.4.1 | MetaCyc_GJEH_2399_MONOMER | -
MNXR61739_i | H2O + a peptide ⇌ an L-amino acid + a peptide | intracellular | 3.4.11.1, 3.4.11.14, 3.4.11.16, 3.4.11.9, 3.4.16.5, 3.4.17.1, 3.4.17.18, 3.4.17.19 | MetaCyc_GJEH_2542_MONOMER or MetaCyc_GJEH_4242_MONOMER or MetaCyc_GJEH_2331_MONOMER or MetaCyc_GJEH_1812_MONOMER | -
MNXR61958_i | 5-L-glutamyl amino acid + a peptide ⇌ a (5-L-glutamyl)-L-peptide + an L-amino acid | intracellular | 2.3.2.2 | MetaCyc_GJEH_3891_MONOMER or MetaCyc_GJEH_1304_MONOMER or MetaCyc_GJEH_2778_MONOMER | -
MNXR61750_i | dipeptide ⇌ 2 an L-amino acid | intracellular | 3.4.13.19 | MetaCyc_GJEH_1202_MONOMER | -
MNXR61742_i | protein polypeptide chain ⇌ a peptide | intracellular | 3.4.11.15, 3.4.11.20, 3.4.11.21, 3.4.11.3, 3.4.11.6, 3.4.18.1, 3.4.21.-, 3.4.21.1, 3.4.21.10, 3.4.21.100, 3.4.21.102, 3.4.21.103, 3.4.21.106, 3.4.21.107, 3.4.21.108, 3.4.21.109, 3.4.21.112, 3.4.21.117, 3.4.21.118, 3.4.21.12, 3.4.21.19, 3.4.21.2, 3.4.21.20, 3.4.21.25, 3.4.21.26, 3.4.21.3, 3.4.21.34, 3.4.21.35, 3.4.21.36, 3.4.21.37, 3.4.21.39, 3.4.21.4, 3.4.21.48, 3.4.21.49, 3.4.21.50, 3.4.21.53, 3.4.21.57, 3.4.21.59, 3.4.21.61, 3.4.21.62, 3.4.21.63, 3.4.21.64, 3.4.21.65, 3.4.21.66, 3.4.21.67, 3.4.21.70, 3.4.21.71, 3.4.21.76, 3.4.21.78, 3.4.21.79, 3.4.21.80, 3.4.21.81, 3.4.21.82, 3.4.21.90, 3.4.21.91, 3.4.21.92, 3.4.21.93, 3.4.21.94, 3.4.21.96, 3.4.21.97, 3.4.21.99, 3.4.22.1, 3.4.22.10, 3.4.22.15, 3.4.22.16, 3.4.22.2, 3.4.22.25, 3.4.22.27, 3.4.22.3, 3.4.22.30, 3.4.22.31, 3.4.22.32, 3.4.22.33, 3.4.22.34, 3.4.22.35, 3.4.22.37, 3.4.22.38, 3.4.22.39, 3.4.22.41, 3.4.22.42, 3.4.22.43, 3.4.22.44, 3.4.22.46, 3.4.22.47, 3.4.22.48, 3.4.22.50, 3.4.22.51, 3.4.22.52, 3.4.22.6, 3.4.22.67, 3.4.22.7, 3.4.22.8, 3.4.23.1, 3.4.23.12, 3.4.23.16, 3.4.23.18, 3.4.23.19, 3.4.23.2, 3.4.23.20, 3.4.23.21, 3.4.23.22, 3.4.23.23, 3.4.23.24, 3.4.23.25, 3.4.23.26, 3.4.23.28, 3.4.23.29, 3.4.23.3, 3.4.23.30, 3.4.23.31, 3.4.23.32, 3.4.23.34, 3.4.23.40, 3.4.23.41, 3.4.23.42, 3.4.23.44, 3.4.23.47, 3.4.23.49, 3.4.23.5, 3.4.24.1, 3.4.24.11, 3.4.24.12, 3.4.24.15, 3.4.24.17, 3.4.24.18, 3.4.24.20, 3.4.24.21, 3.4.24.22, 3.4.24.23, 3.4.24.24, 3.4.24.25, 3.4.24.26, 3.4.24.27, 3.4.24.28, 3.4.24.29, 3.4.24.30, 3.4.24.31, 3.4.24.33, 3.4.24.34, 3.4.24.35, 3.4.24.36, 3.4.24.37, 3.4.24.38, 3.4.24.39, 3.4.24.40, 3.4.24.41, 3.4.24.42, 3.4.24.43, 3.4.24.44, 3.4.24.45, 3.4.24.46, 3.4.24.47, 3.4.24.48, 3.4.24.49, 3.4.24.50, 3.4.24.51, 3.4.24.52, 3.4.24.53, 3.4.24.54, 3.4.24.6, 3.4.24.60, 3.4.24.61, 3.4.24.62, 3.4.24.63, 3.4.24.65, 3.4.24.66, 3.4.24.67, 3.4.24.69, 3.4.24.72, 3.4.24.73, 3.4.24.74, 3.4.24.78, 3.4.24.81, 3.4.24.83, 3.4.24.85, 3.4.25.1, 5.3.4.1 | MetaCyc_GJEH_1571_MONOMER or MetaCyc_GJEH_3901_MONOMER or MetaCyc_GJEH_1476_MONOMER or MetaCyc_GJEH_4223_MONOMER or MetaCyc_GJEH_1014_MONOMER | -
MNXR61806_i | H2O + peptidoglycan ⇌ N-acetylmuramate + a peptide | intracellular | 3.4.24.32, 3.5.1.28 | MetaCyc_GJEH_329_MONOMER or MetaCyc_GJEH_1134_MONOMER or MetaCyc_GJEH_1607_MONOMER | -
MNXR61809_i | H2O + a O-sialoglycoprotein ⇌ a peptide | intracellular | 3.4.24.57 | MetaCyc_GJEH_3043_MONOMER or MetaCyc_GJEH_4104_MONOMER | -
MNXR61747_i | L-proline + a peptide ⇌ a L-prolyl peptide + H2O | intracellular | 3.4.11.5 | MetaCyc_GJEH_4176_MONOMER | -
MNXR61756_i | H2O + oligopeptide ⇌ a peptide + dipeptide | intracellular | 3.4.14.2, 3.4.14.4, 3.4.15.1, 3.4.15.4, 3.4.15.5 | MetaCyc_GJEH_3557_MONOMER | -
MNXR61786_i | H2O + a peptide with a leader sequence ⇌ a leader sequence + a peptide | intracellular | 3.4.21.89 | MetaCyc_GJEH_3401_MONOMER | -
MNXR8605_i: S-(hydroxymethyl)glutathione:NADP+ oxidoreductase | H(+) + NADPH + S-formylglutathionate(1-) ⇌ S-(hydroxymethyl)glutathione(1-) + NADP(+) | intracellular | 1.1.1.284 | MetaCyc_GJEH_639_MONOMER or MetaCyc_GJEH_3748_MONOMER | -
MNXR63963_i | H(+) + 2 ferric (2,3-dihydroxybenzoylserine)3 + NADPH ⇌ 2 Fe(2+) + NADP(+) + 2 (2,3-dihydroxybenzoylserine)3 | intracellular | 1.16.1.9 | MetaCyc_GJEH_2978_MONOMER | -
MNXR63954_i | H(+) + 2 iron chelate + NADPH ⇌ 2 Fe(2+) + NADP(+) + 2 a siderophore | intracellular | 1.16.1.9 | MetaCyc_GJEH_2978_MONOMER | -
MNXR24381_i | a (1'-hydroxy-3',5'-dioxo-2'-(3''-oxobutanoyl)cyclohexyl)-3,5-dioxohexanethioate-[PKS-acp] + NADPH ⇌ a (1',5'-dihydroxy-3'-oxo-2'-(3''-oxobutanoyl)cyclohexyl)-3,5-dioxohexanethioate-[PKS-acp] + NADP(+) | intracellular | 1.3.1.- | MetaCyc_GJEH_2774_MONOMER or MetaCyc_GJEH_3103_MONOMER or MetaCyc_GJEH_3950_MONOMER | -
MNXR27149_i | H(+) + 3-keto-beta-D-galactose + NADPH ⇌ beta-D-galactose + NADP(+) | intracellular | 1.1.1.- | - | -
MNXR22116_i | H2O + XXLG xyloglucan oligosaccharide ⇌ beta-D-galactose + XXXG xyloglucan oligosaccharide | intracellular | 3.2.1.23 | MetaCyc_GJEH_1559_MONOMER | -
MNXR61701_i | H2O + a beta-D-galactoside ⇌ beta-D-galactose + a non galactosylated galactose acceptor | intracellular | 3.2.1.23 | MetaCyc_GJEH_1559_MONOMER | -
MNXR22118_i | 2 H2O + XLLG xyloglucan oligosaccharide ⇌ 2 beta-D-galactose + XXXG xyloglucan oligosaccharide | intracellular | 3.2.1.23 | MetaCyc_GJEH_1559_MONOMER | -
MNXR22117_i | H2O + XLXG xyloglucan oligosaccharide ⇌ beta-D-galactose + XXXG xyloglucan oligosaccharide | intracellular | 3.2.1.23 | MetaCyc_GJEH_1559_MONOMER | -
MNXR3146_i | H(+) + (S)-2-hydroxy-2-ethyl-3-oxobutanoate + NADPH ⇌ (2R,3R)-2,3-dihydroxy-3-methylpentanoate + NADP(+) | intracellular | 1.1.1.86 | MetaCyc_GJEH_1043_MONOMER | -
RXN-14014 | (4S)-4-hydroxy-2,3,4,5-tetrahydro-(2S)-dipicolinate + NADPH + H(+) ⇌ (S)-2,3,4,5-tetrahydrodipicolinate(2-) + NADP(+) + H2O | intracellular | - | MetaCyc_GJEH_3863_MONOMER | -
MNXR1609_i: 2-dehydro-D-gluconate:NADP+ 2-oxidoreductase | H(+) + NADPH + 2,5-didehydro-D-gluconate ⇌ NADP(+) + 2-dehydro-D-gluconate | intracellular | 1.1.1.274 | MetaCyc_GJEH_4065_MONOMER | -
MNXR22237_i | H2O + an all-trans-retinyl ester ⇌ oleate + all-trans-retinol | intracellular | 3.1.1.1 | MetaCyc_GJEH_2386_MONOMER | -
MNXR22988_i | diphosphate(3-) + AMP + acyl-CoA ⇌ CoA + ATP + oleate | intracellular | 6.2.1.3 | MetaCyc_GJEH_729_MONOMER or MetaCyc_GJEH_1580_MONOMER or MetaCyc_GJEH_3815_MONOMER or MetaCyc_GJEH_4031_MONOMER | -
MNXR2010_i | diphosphate(3-) + AMP + oleoyl-CoA(4-) ⇌ CoA + ATP + oleate | intracellular | 6.2.1.3 | MetaCyc_GJEH_729_MONOMER or MetaCyc_GJEH_1580_MONOMER or MetaCyc_GJEH_3815_MONOMER or MetaCyc_GJEH_4031_MONOMER | -
MNXR37677_i | purine ribonucleoside + arsenate(2-) ⇌ ribose-1-arsenate + purine nucleobase | intracellular | 2.4.2.1 | MetaCyc_GJEH_3058_MONOMER | -
RXN-14029 | a purine 2'-deoxyribonucleoside: + phosphate ⇌ purine nucleobase + 2-deoxy-alpha-D-ribose 1-phosphate(2-) | intracellular | - | MetaCyc_GJEH_3058_MONOMER | -
MNXR37237_i | purine ribonucleoside + phosphate ⇌ alpha-D-ribose 1-phosphate(2-) + purine nucleobase | intracellular | 2.4.2.1 | MetaCyc_GJEH_3058_MONOMER | -
MNXR20224_i | acetate + ATP + a [citrate-lyase] (thiol form) ⇌ diphosphate(3-) + AMP + a [citrate-lyase] (acetyl form) | intracellular | 6.2.1.22 | - | -
MNXR19391_i | S-acetylphosphopantotheine(2-) + a [citrate-lyase] (thiol form) ⇌ D-pantetheine 4'-phosphate + a [citrate-lyase] (acetyl form) | intracellular | 2.3.1.49 | - | -
MNXR20227_i | 6 H2O + a [citrate-lyase] (acetyl form) ⇌ 6 acetate + a [citrate-lyase] (thiol form) | intracellular | 3.1.2.16 | - | -
MNXR15376_i: O3-Acetyl-L-serine acetate-lyase (adding hydrogen sulfide) | 2 H(+) + acetate + L-selenocysteine zwitterion ⇌ H(+) + O-acetyl-L-serine zwitterion + hydrogen selenide | intracellular | 2.5.1.47 | MetaCyc_GJEH_2210_MONOMER or MetaCyc_GJEH_1487_MONOMER | -
MNXR63935_i | Dimethylallyl diphosphate + polynucleotide ⇌ diphosphate(3-) + a tRNA containing N6-dimethylallyladenosine | intracellular | 2.5.1.75 | MetaCyc_GJEH_1959_MONOMER | -
MNXR63619_i | H(+) + bacteriochlorophyllide a + Geranylgeranyl diphosphate ⇌ diphosphate(3-) + geranylgeranyl-bacteriochlorophyll a | intracellular | - | MetaCyc_GJEH_4495_MONOMER | -
MNXR64146_i | diphosphate(3-) + AMP + a (R)-2-hydroxy straight chain 2,3,4-saturated fatty acyl CoA ⇌ CoA + ATP + a (R)-2-hydroxy straight chain 2,3,4-saturated fatty acid | intracellular | 6.2.1.- | - | -
MNXR62927_i | 2 trans,trans,cis-Geranylgeranyl diphosphate ⇌ 2 diphosphate(3-) + 15-cis-phytoene | intracellular | 2.5.1.32 | MetaCyc_GJEH_4436_MONOMER | -
MNXR20434_i | ATP + a glutamine synthase ⇌ diphosphate(3-) + adenylyl-glutamine synthase | intracellular | 2.7.7.42 | MetaCyc_GJEH_1627_MONOMER | -
MNXR24126_i | diphosphate(3-) + AMP + a tRNA 2-thiouridine34 + a [TusE sulfur carrier protein]-L-cysteine ⇌ a tRNA uridine34 + a [TusE sulfur carrier protein]-S-sulfanylcysteine + ATP | intracellular | - | MetaCyc_GJEH_1946_MONOMER | -
MNXR20176_i | a biotinylated [BCCP monomer] + diphosphate(3-) + AMP ⇌ a [biotin-carboxyl-carrier protein monomer] + ATP + biotin | intracellular | 6.3.4.15 | MetaCyc_GJEH_2470_MONOMER | -
MNXR59141_i: Deoxynucleoside triphosphate:DNA deoxynucleotidyltransferase | 2'-deoxyribonucleoside triphosphate + DNA ⇌ diphosphate(3-) + DNA | intracellular | 2.7.7.31, 2.7.7.49, 2.7.7.7 | MetaCyc_GJEH_2648_MONOMER or MetaCyc_GJEH_2_MONOMER or MetaCyc_GJEH_250_MONOMER or MetaCyc_GJEH_405_MONOMER or MetaCyc_GJEH_3801_MONOMER or MetaCyc_GJEH_4132_MONOMER or MetaCyc_GJEH_4217_MONOMER or MetaCyc_GJEH_4220_MONOMER | -
MNXR36914_i | DNA + 2,6-diamino-5-formamido-4-hydroxypyrimidine ⇌ a DNA containing ring-opened 7-methylguanine + H2O | intracellular | 3.2.2.23 | MetaCyc_GJEH_4425_MONOMER | -
MNXR61655_i | H2O + a RNA-DNA hybrid ⇌ DNA + a nucleoside monophosphate | intracellular | 3.1.26.4 | MetaCyc_GJEH_3414_MONOMER or MetaCyc_GJEH_4256_MONOMER | -
MNXR61637_i | H2O + single-stranded DNA ⇌ a single-stranded oligodeoxyribonucleotide + a nucleoside monophosphate | intracellular | 3.1.11.6 | MetaCyc_GJEH_1020_MONOMER or MetaCyc_GJEH_4027_MONOMER | -
MNXR36848_i | a nucleoside monophosphate ⇌ RNase II degradation substrate mRNA | intracellular | 3.1.13.1 | MetaCyc_GJEH_2468_MONOMER | -
MNXR37998_i | a tRNA precursor with a 5' extension and a long 3' trailer ⇌ a tRNA precursor with a 5' extension and a short 3' extension + a nucleoside monophosphate | intracellular | 3.1.13.1 | MetaCyc_GJEH_2468_MONOMER | -
MNXR24313_i | a polycistronic tRNA precursor ⇌ a tRNA precursor with a 5' extension and a short 3' extension + a polycistronic tRNA precursor | intracellular | 3.1.26.12 | MetaCyc_GJEH_2468_MONOMER | -
MNXR19665_i | a tRNA precursor with a 5' extension and a short 3' extension ⇌ a single-stranded RNA + a tRNA precursor with a short 3' extension | intracellular | 3.1.26.5 | MetaCyc_GJEH_2468_MONOMER or MetaCyc_GJEH_3303_MONOMER | -
MNXR19661_i | RNase E degradation substrate mRNA ⇌ a single-stranded RNA | intracellular | 3.1.26.12 | MetaCyc_GJEH_2468_MONOMER | -
MNXR24321_i | RNase E mRNA processing substrate ⇌ RNase E processing product mRNA + a single-stranded RNA | intracellular | 3.1.26.12 | MetaCyc_GJEH_2468_MONOMER | -
MNXR24308_i | a tRNA precursor with a 5' extension ⇌ a single-stranded RNA + an uncharged tRNA | intracellular | 3.1.26.5 | MetaCyc_GJEH_2468_MONOMER or MetaCyc_GJEH_3303_MONOMER | -
MNXR24322_i | 5S rRNA + 2 a single-stranded RNA ⇌ 9S rRNA | intracellular | 3.1.26.12 | MetaCyc_GJEH_2468_MONOMER | -
MNXR24323_i | RNase G degradation substrate mRNA ⇌ 2 a single-stranded RNA | intracellular | 3.1.26.12 | MetaCyc_GJEH_2468_MONOMER | -
MNXR19663_i | RNase III mRNA processing substrate ⇌ RNase III processing product mRNA + 2 a single-stranded RNA | intracellular | 3.1.26.3 | MetaCyc_GJEH_2468_MONOMER or MetaCyc_GJEH_3400_MONOMER | -
MNXR38002_i | a tRNA precursor with a short 3' extension ⇌ an uncharged tRNA + a nucleoside monophosphate | intracellular | 3.1.13.5 | MetaCyc_GJEH_2247_MONOMER | -
MNXR38000_i | ribonucleoside diphosphate + an uncharged tRNA ⇌ a tRNA precursor with a short 3' extension + phosphate | intracellular | 2.7.7.56 | MetaCyc_GJEH_4145_MONOMER | -
MNXR61640_i | a nucleoside monophosphate + polynucleotide ⇌ a tRNA precursor | intracellular | 3.1.13.5 | MetaCyc_GJEH_2247_MONOMER | -
MNXR38001_i | a tRNA precursor with a 5' extension and a short 3' extension ⇌ a tRNA precursor with a 5' extension + a nucleoside monophosphate | intracellular | 3.1.13.5 | MetaCyc_GJEH_2247_MONOMER | -
MNXR37944_i | a tRNA precursor with a 5' extension and a long 3' trailer ⇌ a tRNA precursor with a 5' extension + a nucleoside monophosphate | intracellular | 3.1.13.1 | MetaCyc_GJEH_4355_MONOMER | -
MNXR37999_i | ribonucleoside diphosphate + a tRNA precursor with a 5' extension ⇌ a tRNA precursor with a 5' extension and a short 3' extension + phosphate | intracellular | 2.7.7.56 | MetaCyc_GJEH_4145_MONOMER | -
RXN0-7023 | RNase R degradation substrate RNA: + H2O ⇌ a nucleoside monophosphate + a diribonucleotide: | intracellular | - | MetaCyc_GJEH_4355_MONOMER | -
MNXR36394_i: 5'-ribonucleotide phosphohydrolase | H2O + a nucleoside monophosphate ⇌ ribonucleoside + phosphate | intracellular | 3.1.3.31, 3.1.3.5 | MetaCyc_GJEH_3240_MONOMER or MetaCyc_GJEH_479_MONOMER or MetaCyc_GJEH_2453_MONOMER | -
MNXR36846_i | DNA ⇌ DNA + a nucleoside monophosphate | intracellular | 3.1.11.2 | MetaCyc_GJEH_2382_MONOMER or MetaCyc_GJEH_3903_MONOMER | -
MNXR24306_i | a polycistronic tRNA precursor ⇌ a polycistronic tRNA precursor + a tRNA precursor with a 5' extension and a long 3' trailer | intracellular | 3.1.26.12 | MetaCyc_GJEH_2468_MONOMER | -
MNXR63196_i | 2 H(+) + diphosphate(3-) + AMP + a [tRNAIle2]-2-lysidine34 ⇌ a [tRNAIle2]-cytidine34 + ATP + L-lysinium(1+) | intracellular | 6.3.4.19 | MetaCyc_GJEH_1234_MONOMER | -
RXN66-483 | a 2-methyl branched 2,3,4-saturated fatty acid: + CoA + ATP ⇌ a 2-methyl branched 2,3,4-saturated fatty acyl-CoA: + diphosphate(3-) + AMP | intracellular | - | MetaCyc_GJEH_729_MONOMER or MetaCyc_GJEH_1580_MONOMER or MetaCyc_GJEH_3815_MONOMER or MetaCyc_GJEH_4031_MONOMER | -
MNXR2015_i | diphosphate(3-) + AMP + linoleoyl-CoA(4-) ⇌ CoA + linoleate + ATP | intracellular | 6.2.1.3 | MetaCyc_GJEH_729_MONOMER or MetaCyc_GJEH_1580_MONOMER or MetaCyc_GJEH_3815_MONOMER or MetaCyc_GJEH_4031_MONOMER | -
MNXR22341_i | diphosphate(3-) + AMP + 3-[(3aS,4S,7aS)-7a-methyl-1,5-dioxo-octahydro-1H-inden-4-yl]propanoyl-CoA ⇌ CoA + ATP + 9,17-dioxo-1,2,3,4,10,19-hexanorandrostan-5-oate | intracellular | 6.2.1.3 | MetaCyc_GJEH_729_MONOMER or MetaCyc_GJEH_1580_MONOMER or MetaCyc_GJEH_3815_MONOMER or MetaCyc_GJEH_4031_MONOMER | -
MNXR55347_i | diphosphate(3-) + AMP + α-linolenoyl-CoA ⇌ CoA + ATP + alpha-linolenate | intracellular | 6.2.1.3 | MetaCyc_GJEH_729_MONOMER or MetaCyc_GJEH_1580_MONOMER or MetaCyc_GJEH_3815_MONOMER or MetaCyc_GJEH_4031_MONOMER | -
MNXR14612_i | diphosphate(3-) + RNA ⇌ RNA + ribonucleoside triphosphate | intracellular | 2.7.7.48, 2.7.7.6 | MetaCyc_GJEH_422_MONOMER or MetaCyc_GJEH_423_MONOMER or MetaCyc_GJEH_3324_MONOMER or MetaCyc_GJEH_3407_MONOMER | -
MNXR61660_i | RNA + H2O ⇌ a 3' phosphooligonucleotide + nucleoside 3'-phosphate | intracellular | 3.1.27.1, 3.1.27.5 | MetaCyc_GJEH_2468_MONOMER | -
MNXR56468_i: Nucleoside-2',3'-cyclic-phosphate 3'-nucleotidohydrolase | H2O + a nucleoside 2',3'-cyclic phosphate ⇌ H(+) + nucleoside 3'-phosphate | intracellular | 3.1.4.16 | MetaCyc_GJEH_3504_MONOMER | -
MNXR17217_i | RNA + ribonucleoside diphosphate ⇌ RNA + phosphate | intracellular | 2.7.7.56, 2.7.7.8 | MetaCyc_GJEH_3876_MONOMER or MetaCyc_GJEH_4145_MONOMER | -
MNXR8314_i: ATP:nucleoside-diphosphate phosphotransferase | H(+) + ATP + ribonucleoside diphosphate ⇌ ribonucleoside triphosphate + ADP | intracellular | 2.7.4.6 | MetaCyc_GJEH_2324_MONOMER | -
MNXR6657_i: NTP phosphohydrolase | H2O + ribonucleoside triphosphate ⇌ 2 H(+) + ribonucleoside diphosphate + phosphate | intracellular | 3.6.1.15, 3.6.4.13 | MetaCyc_GJEH_4144_MONOMER | -
MNXR62670_i | 2 H(+) + 3-oxocholest-4-en-26-oate + CoA + ATP ⇌ diphosphate(3-) + AMP + 3-oxocholest-4-en-26-oyl-CoA | intracellular | 6.2.1.3 | MetaCyc_GJEH_729_MONOMER or MetaCyc_GJEH_1580_MONOMER or MetaCyc_GJEH_3815_MONOMER or MetaCyc_GJEH_4031_MONOMER | -
MNXR63945_i | H(+) + diphosphate(3-) + GTP ⇌ H(+) + guanosine 3'-diphosphate 5'-triphosphate + H2O | intracellular | 3.1.7.2 | MetaCyc_GJEH_3406_MONOMER | -
MNXR4373_i: diphosphate phosphohydrolase | H(+) + 2 phosphate ⇌ diphosphate(3-) + H2O | intracellular | 3.6.1.1 | MetaCyc_GJEH_2706_MONOMER | -
MNXR62726_i | diphosphate(3-) + AMP + eicosapentaenoyl-CoA ⇌ CoA + all-cis-5,8,11,14,17-icosapentaenoate + ATP | intracellular | 6.2.1.3 | MetaCyc_GJEH_729_MONOMER or MetaCyc_GJEH_1580_MONOMER or MetaCyc_GJEH_3815_MONOMER or MetaCyc_GJEH_4031_MONOMER | -
MNXR1994_i | caprate + CoA + ATP ⇌ diphosphate(3-) + AMP + decanoyl-CoA | intracellular | 6.2.1.3 | MetaCyc_GJEH_729_MONOMER or MetaCyc_GJEH_1580_MONOMER or MetaCyc_GJEH_3815_MONOMER | -
MNXR2041_i | diphosphate(3-) + AMP + octanoyl-CoA(4-) ⇌ CoA + ATP + octanoate | intracellular | 6.2.1.2, 6.2.1.3 | MetaCyc_GJEH_301_MONOMER or MetaCyc_GJEH_462_MONOMER or MetaCyc_GJEH_729_MONOMER or MetaCyc_GJEH_1323_MONOMER or MetaCyc_GJEH_1580_MONOMER or MetaCyc_GJEH_3815_MONOMER | -
MNXR21031_i | (5-hydroxyindol-3-yl)acetaldehyde + L-cysteine zwitterion ⇌ 5-hydroxyindole thiazolidine carboxylate + H2O | intracellular | - | - | -